AGORA2 Salmonella enterica subsp enterica serovar Agona str 13 E 05: Vitamin B12 metabolism
Organism: Salmonella enterica subsp enterica serovar Agona str 13 E 05
36 reactions and 30 genes.

1. Cobinamide adenyltransferase, EC 2.5.1.17
   ATP + Cobinamide + H+ ⇌ Adenosyl cobinamide + triphosphate(5-)  (cytosol)
   Genes: SA13_RS20310

2. Adenosyl cobinamide kinase, EC 2.7.1.156
   Adenosyl cobinamide + ATP → Adenosyl cobinamide phosphate + ADP + H+  (cytosol)
   Genes: SA13_RS24475 or (WP_000951827.1 or SA13_RS12355)

3. Adenosyl cobinamide phosphate guanyltransferase, EC 2.7.1.156
   Adenosyl cobinamide phosphate + GTP + H+ → Adenosine-GDP-cobinamide + Diphosphate  (cytosol)
   Genes: 1265638.3.3897_35.peg

4. Adenosylcobalamin 5-phosphate synthase, EC 3.1.3.73
   Adenosine-GDP-cobinamide + N1-(alpha-D-ribosyl)-5,6-dimethylbenzimidazole → Adenosylcobalamin + GMP + H+  (cytosol)
   Genes: 1265638.3.3898_37.peg

5. Adenosyl cobinamide kinase (GTP), EC 2.7.1.156
   Adenosyl cobinamide + GTP → Adenosyl cobinamide phosphate + GDP + H+  (cytosol)
   Genes: SA13_RS24475 or (SA13_RS12355 or WP_000951827.1)

6. NADH cobIIalamin oxidoreductase, EC 1.16.1.4
   2 Cob(I)alamin + H+ + NAD+ ⇌ 2 Cob(II)alamin + NADH  (cytosol)
   Genes: SA13_RS24300

7. precorrin-3B C17-methyltransferase, EC 2.1.1.131
   S-Adenosyl-L-methionine + cobalt-precorrin 3 → S-Adenosyl-L-homocysteine + cobalt-precorrin 4  (cytosol)
   Genes: 1265638.3.3887_9.peg or 1265638.3.3888_9.peg

8. S adenosyl L methionine precorrin 1 C methyltransferase
   S-Adenosyl-L-methionine + Precorrin 1 ⇌ S-Adenosyl-L-homocysteine + dihydrosirohydrochlorin  (cytosol)
   Genes: SA13_RS23380

9. S adenosyl L methionine uroporphyrinogen III C methyltransferase
   S-Adenosyl-L-methionine + Uroporphyrinogen III ⇌ S-Adenosyl-L-homocysteine + H+ + Precorrin 1  (cytosol)
   Genes: SA13_RS23380

10. precorrin-2 C20-methyltransferase, EC 2.1.1.130
   S-Adenosyl-L-methionine + dihydrosirohydrochlorin → S-Adenosyl-L-homocysteine + H+ + Precorrin 3 A  (cytosol)
   Genes: 1265638.3.3891.peg

11. sirohydrochlorin dehydrogenase (NAD), EC 1.3.1.76, 2.1.1.107
   dihydrosirohydrochlorin + NAD+ → H+ + NADH + sirohydrochlorin  (cytosol)
   Genes: 1265638.3.3659_1.peg or 1265638.3.3659_1.peg

12. sirohydrochlorin cobaltochelatase, irreversible, EC 4.99.1.3
   Co2+ + sirohydrochlorin → cobalt-precorrin 2 + H+  (cytosol)
   Genes: 1265638.3.3890_3.peg

13. sirohydrochlorin ferrochelatase, EC 2.1.1.107, 1.3.1.76, 4.99.1.4
   Fe2+ + sirohydrochlorin → 3 H+ + Siroheme  (cytosol)
   Genes: SA13_RS23380 or SA13_RS24440

14. precorrin-4 C11-methyltransferase, EC 2.1.1.133
   S-Adenosyl-L-methionine + cobalt-precorrin 4 → S-Adenosyl-L-homocysteine + cobalt-precorrin 5 + H+  (cytosol)

15. precorrin-5 C1-methyltransferase, EC 2.1.1.-
   S-Adenosyl-L-methionine + cobalt-precorrin 5 + H2O → Acetaldehyde + S-Adenosyl-L-homocysteine + cobalt-precorrin 6 + H+  (cytosol)

16. precorrin-6A reductase, EC 1.3.1.54
   cobalt-precorrin 6 + H+ + NADPH → cobalt-dihydro-precorrin 6 + NADP+  (cytosol)
   Genes: 1265638.3.3889_15.peg

17. precorrin-6Y C5,15-methyltransferase (decarboxylating), EC 2.1.1.132
   2 S-Adenosyl-L-methionine + cobalt-dihydro-precorrin 6 → 2 S-Adenosyl-L-homocysteine + CO2 + cobalt-precorrin 8 + H+  (cytosol)
   Genes: 1265638.3.3884.peg

18. precorrin-8X methylmutase, EC 5.4.1.2
   cobalt-precorrin 8 ⇌ Cobyrinate  (cytosol)
   Genes: 1265638.3.3882_24.peg

19. Cob(II)yrinate a,c-diamide synthase (glutamine-hydrolysing), EC 6.3.1.-
   2 ATP + Cobyrinate + 2 L-glutamine + H2O → 2 ADP + Cob(II)yrinate a,c diamide + 2 L-glutamate + H+ + Diphosphate  (cytosol)
   Genes: 1265638.3.3880_27.peg

20. cob(II)yrinic acid a,c-diamide reductase, EC 1.16.8.1
   2 Cob(II)yrinate a,c diamide + NADH → 2 Cob(I)yrinate a,c diamide + H+ + NAD+  (cytosol)

21. cob(I)yrinic acid a,c-diamide adenosyltransferase, EC 2.5.1.17
   ATP + Cob(I)yrinate a,c diamide + H+ → Adenosyl cobyrinate diamide + triphosphate(5-)  (cytosol)
   Genes: 1265638.3.2957_31.peg or 1265638.3.3865_31.peg

22. adenosylcobyric acid synthase (glutamine-hydrolysing), EC 6.3.5.10
   Adenosyl cobyrinate diamide + 4 ATP + 4 L-glutamine + 4 H2O → adenosyl-cobyric acid + 4 ADP + 4 L-glutamate + 4 H+ + 4 phosphate  (cytosol)
   Genes: 1265638.3.3896.peg

23. adenosylcobinamide-phosphate synthase, EC 6.3.1.10
   adenosyl-cobyric acid + 1-Aminopropan-2-ol + ATP → Adenosyl cobinamide + ADP + H+ + phosphate  (cytosol)
   Genes: 1265638.3.3549.peg

24. adenosylcobinamide-phosphate synthase, EC 6.3.1.10
   adenosyl-cobyric acid + D-1-Aminopropan-2-ol O-phosphate + ATP → Adenosyl cobinamide phosphate + ADP + H+ + phosphate  (cytosol)
   Genes: 1265638.3.3881.peg

25. Precorrin-5 C1-methyltransferase, step 2
   S-Adenosyl-L-methionine + Cobalt-precorrin-5b → S-Adenosyl-L-homocysteine + cobalt-precorrin 6  (cytosol)
   Genes: 1265638.3.3883_13.peg

26. Oxygen Independent coproporphyrinogen-III oxidase, EC 1.3.99.22
   2 S-Adenosyl-L-methionine + Coproporphyrinogen III → 2 CO2 + 2 5-Deoxyadenosine + 2 L-methionine + Protoporphyrinogen IX  (cytosol)
   Genes: SA13_RS24800

27. protoporphyrinogen oxidase (anaerobic), EC 1.3.3.4
   3 Fumarate + Protoporphyrinogen IX → Protoporphyrin + 3 Succinate  (cytosol)
   Genes: SA13_RS26025

28. L threonine kinase, EC 2.7.1.177
   ATP + L-threonine → ADP + H+ + L-Threonine O-3-phosphate  (cytosol)

29. threonine-phosphate decarboxylase, EC 4.1.1.81
   H+ + L-Threonine O-3-phosphate → D-1-Aminopropan-2-ol O-phosphate + CO2  (cytosol)
   Genes: 1265638.3.696.peg

30. precorrin-3B C17-methyltransferase, EC 2.1.1.131
   S-Adenosyl-L-methionine + Precorrin 3B → S-Adenosyl-L-homocysteine + 3 H+ + Precorrin 4  (cytosol)
   Genes: 1265638.3.3887_9.peg or 1265638.3.3888_9.peg

31. precorrin-4 C11-methyltransferase, EC 2.1.1.133
   S-Adenosyl-L-methionine + Precorrin 4 → S-Adenosyl-L-homocysteine + H+ + Precorrin 5  (cytosol)
   Genes: 1265638.3.3886.peg

32. precorrin-6A reductase, EC 1.3.1.54
   H+ + NADPH + Precorrin 6A → NADP+ + Precorrin 6B  (cytosol)
   Genes: 1265638.3.3889_15.peg

33. precorrin-6Y C5,15-methyltransferase (decarboxylating), EC 2.1.1.132
   2 S-Adenosyl-L-methionine + Precorrin 6B → 2 S-Adenosyl-L-homocysteine + CO2 + 2 H+ + Precorrin 8  (cytosol)
   Genes: 1265638.3.3885_17.peg

34. precorrin-8X methylmutase, EC 5.4.1.2
   H+ + Precorrin 8 → Hydrogenobyrinate  (cytosol)
   Genes: 1265638.3.3882_24.peg

35. Hydrogenobyrinate  <=> Hydrogenobyrinate a,c diamide, EC 6.3.5.9, 6.3.5.11
   2 ATP + 2 L-glutamine + H2O + Hydrogenobyrinate → 2 ADP + 2 L-glutamate + H+ + Hydrogenobyrinate a,c diamide + Diphosphate  (cytosol)
   Genes: 1265638.3.3880_27.peg

36. alpha-ribazole 5-phosphate phosphatase, EC 3.1.3.-
   N1-(5-Phospho-alpha-D-ribosyl)-5,6-dimethylbenzimidazole + H2O → phosphate + N1-(alpha-D-ribosyl)-5,6-dimethylbenzimidazole  (cytosol)
   Genes: SA13_RS10140

Genes: 1265638.3.3897_35.peg, 1265638.3.3549.peg, 1265638.3.3881.peg, 1265638.3.3896.peg, SA13_RS24475, WP_000951827.1, SA13_RS12355, 1265638.3.3898_37.peg, SA13_RS20310, SA13_RS24300, 1265638.3.3887_9.peg, 1265638.3.3888_9.peg, 1265638.3.3883_13.peg, 1265638.3.3884.peg, 1265638.3.3889_15.peg, 1265638.3.3882_24.peg, SA13_RS24800, 1265638.3.2957_31.peg, 1265638.3.3865_31.peg, 1265638.3.3880_27.peg, SA13_RS23380, 1265638.3.3886.peg, 1265638.3.3891.peg, 1265638.3.3885_17.peg, SA13_RS26025, SA13_RS10140, 1265638.3.3890_3.peg, 1265638.3.3659_1.peg, SA13_RS24440, 1265638.3.696.peg